SRR9275142.asm1 (Gibbons-Lab/2021_microbiome_course_data): Cell Envelope Biosynthesis
Organism: an organism or community that the file does not name
48 reactions and 23 genes.
The model file names no subsystems; reactions are grouped by the subsystem or pathway that their identifiers have in BiGG, VMH, KEGG or MetaCyc, so a group may be only a fragment of its pathway.

1. D-alanine-D-alanine ligase (reversible) (ALAALAr), EC 6.3.2.4
   2 D-Alanine + ATP <-> ADP + D-Alanyl-D-alanine + H+ + Phosphate  (cytosol)
   Genes: k141_22_89
   Rhea 11224, 11225; KEGG R01150; MetaNetX MNXR95678

2. UDP-N-acetylmuramoyl-L-alanyl-D-glutamyl-meso-2,6-diaminopimeloyl-D-alanyl-D-alanine synthetase (UGMDDS), EC 6.3.2.10
   D-Alanyl-D-alanine + ATP + UDP-N-acetylmuramoyl-L-alanyl-D-gamma-glutamyl-meso-2,6-diaminopimelate -> ADP + H+ + Phosphate + UDP-N-acetylmuramoyl-L-alanyl-D-glutamyl-meso-2,6-diaminopimeloyl-D-alanyl-D-alanine  (cytosol)
   Genes: k141_0_29
   MetaNetX MNXR105094

3. Phospho-N-acetylmuramoyl-pentapeptide-transferase (meso-2,6-diaminopimelate) (PAPPT3), EC 2.7.8.13
   Undecaprenyl phosphate + UDP-N-acetylmuramoyl-L-alanyl-D-glutamyl-meso-2,6-diaminopimeloyl-D-alanyl-D-alanine -> Undecaprenyl-diphospho-N-acetylmuramoyl-L-alanyl-D-glutamyl-meso-2,6-diaminopimeloyl-D-alanyl-D-alanine + UMP  (cytosol)
   Genes: k141_0_30
   MetaNetX MNXR102373

4. UDP-N-acetylglucosamine-N-acetylmuramyl-(pentapeptide)pyrophosphoryl-undecaprenol N-acetylglucosamine transferase (UAGPT3), EC 2.4.1.227
   UDP-N-acetyl-D-glucosamine + Undecaprenyl-diphospho-N-acetylmuramoyl-L-alanyl-D-glutamyl-meso-2,6-diaminopimeloyl-D-alanyl-D-alanine -> H+ + Undecaprenyl-diphospho-N-acetylmuramoyl-(N-acetylglucosamine)-L-ala-D-glu-meso-2,6-diaminopimeloyl-D-ala-D-ala + UDP  (cytosol)
   Genes: k141_0_33
   Rhea 31227, 31228; KEGG R05032, R06174; MetaNetX MNXR139325

5. Fatty-acid-CoA ligase (decanoate transport via vectoral Co-A coupling) (FACOAL100t2pp)
   ATP [cytosol] + CoA [cytosol] + Decanoate (n-C10:0) [periplasm] + H+ [periplasm] -> AMP [cytosol] + Decanoyl-CoA (n-C10:0CoA) [cytosol] + H+ [cytosol] + Diphosphate [cytosol]
   Genes: k141_38_32 or k141_43_57
   MetaNetX MNXR99142

6. Fatty-acid-CoA thioesterase (decanoate) (FACOAE100), EC 3.1.2.2
   Decanoyl-CoA (n-C10:0CoA) + H2O -> CoA + Decanoate (n-C10:0) + H+  (cytosol)
   Genes: k141_23_41
   MetaNetX MNXR99127

7. Fatty-acid-CoA ligase (dodecanoate transport via vectoral Co-A coupling) (FACOAL120t2pp)
   ATP [cytosol] + CoA [cytosol] + Dodecanoate (n-C12:0) [periplasm] + H+ [periplasm] -> AMP [cytosol] + Dodecanoyl-CoA (n-C12:0CoA) [cytosol] + H+ [cytosol] + Diphosphate [cytosol]
   Genes: k141_38_32 or k141_43_57
   MetaNetX MNXR99144

8. Fatty-acid-CoA thioesterase (dodecanoate) (FACOAE120), EC 3.1.2.2
   Dodecanoyl-CoA (n-C12:0CoA) + H2O -> CoA + Dodecanoate (n-C12:0) + H+  (cytosol)
   Genes: k141_23_41
   MetaNetX MNXR99128

9. Acyl-[acyl-carrier-protein] synthetase  (n-C12:0) (AACPS7), EC 6.2.1.
   Acyl carrier protein + ATP + Dodecanoate (n-C12:0) -> AMP + Dodecanoyl-ACP (n-C12:0ACP) + Diphosphate  (cytosol)
   Genes: k141_22_8
   MetaNetX MNXR95146

10. Fatty-acyl-ACP hydrolase (FA120ACPHi), EC 3.1.2.21
   Dodecanoyl-ACP (n-C12:0ACP) + H2O -> Acyl carrier protein + Dodecanoate (n-C12:0) + H+  (cytosol)
   Genes: k141_25_8
   MetaNetX MNXR99087

11. Acyl-[acyl-carrier-protein] synthetase  (n-C14:1) (AACPS2), EC 6.2.1.20
   Acyl carrier protein + ATP + Tetradecenoate (n-C14:1) -> AMP + Diphosphate + Cis-tetradec-7-enoyl-[acyl-carrier protein] (n-C14:1)  (cytosol)
   Genes: k141_22_8
   MetaNetX MNXR95141

12. Fatty-acyl-ACP hydrolase (FA141ACPHi), EC 3.1.2.14
   H2O + Cis-tetradec-7-enoyl-[acyl-carrier protein] (n-C14:1) -> Acyl carrier protein + H+ + Tetradecenoate (n-C14:1)  (cytosol)
   Genes: k141_25_8
   MetaNetX MNXR99093

13. Acyl-[acyl-carrier-protein] synthetase  (n-C16:1) (AACPS4)
   Acyl carrier protein + ATP + Hexadecenoate (n-C16:1) -> AMP + Cis-hexadec-9-enoyl-[acyl-carrier protein] (n-C16:1) + Diphosphate  (cytosol)
   Genes: k141_22_8
   MetaNetX MNXR95143

14. Fatty-acyl-ACP hydrolase (FA161ACPHi), EC 3.1.2.14
   H2O + Cis-hexadec-9-enoyl-[acyl-carrier protein] (n-C16:1) -> Acyl carrier protein + H+ + Hexadecenoate (n-C16:1)  (cytosol)
   Genes: k141_25_8
   MetaNetX MNXR99103

15. Acyl-[acyl-carrier-protein] synthetase  (n-C8:0) (AACPS9), EC 6.2.1.
   Acyl carrier protein + ATP + Octanoate (n-C8:0) -> AMP + Octanoyl-ACP (n-C8:0ACP) + Diphosphate  (cytosol)
   Genes: k141_22_8
   MetaNetX MNXR95148

16. Fatty-acyl-ACP hydrolase (FA80ACPHi), EC 3.1.2.21
   H2O + Octanoyl-ACP (n-C8:0ACP) -> Acyl carrier protein + H+ + Octanoate (n-C8:0)  (cytosol)
   MetaNetX MNXR99125

17. Fatty-acid-CoA ligase (tetradecanoate transport via vectoral Co-A coupling) (FACOAL140t2pp)
   ATP [cytosol] + CoA [cytosol] + H+ [periplasm] + Tetradecanoate (n-C14:0) [periplasm] -> AMP [cytosol] + H+ [cytosol] + Diphosphate [cytosol] + Tetradecanoyl-CoA (n-C14:0CoA) [cytosol]
   Genes: k141_38_32 or k141_43_57
   MetaNetX MNXR99147

18. Fatty-acid-CoA thioesterase (tetradecanoate) (FACOAE140), EC 3.1.2.2
   H2O + Tetradecanoyl-CoA (n-C14:0CoA) -> CoA + H+ + Tetradecanoate (n-C14:0)  (cytosol)
   Genes: k141_23_41
   MetaNetX MNXR99129

19. Fatty-acid-CoA ligase (tetradecenoate transport via vectoral Co-A coupling) (FACOAL141t2pp)
   ATP [cytosol] + CoA [cytosol] + H+ [periplasm] + Tetradecenoate (n-C14:1) [periplasm] -> AMP [cytosol] + H+ [cytosol] + Diphosphate [cytosol] + Tetradecenoyl-CoA (n-C14:1CoA) [cytosol]
   Genes: k141_38_32 or k141_43_57
   MetaNetX MNXR99149

20. Fatty-acid-CoA thioesterase (tetradecenoate) (FACOAE141)
   H2O + Tetradecenoyl-CoA (n-C14:1CoA) -> CoA + H+ + Tetradecenoate (n-C14:1)  (cytosol)
   Genes: k141_23_41
   MetaNetX MNXR99130

21. Fatty-acid-CoA ligase (hexadecanoate transport via vectoral Co-A coupling) (FACOAL160t2pp)
   ATP [cytosol] + CoA [cytosol] + H+ [periplasm] + Hexadecanoate (n-C16:0) [periplasm] -> AMP [cytosol] + H+ [cytosol] + Palmitoyl-CoA (n-C16:0CoA) [cytosol] + Diphosphate [cytosol]
   Genes: k141_38_32 or k141_43_57
   Rhea 51716, 51717; MetaNetX MNXR99155

22. Fatty-acid-CoA thioesterase (hexadecanoate) (FACOAE160), EC 3.1.2.2, 3.1.2.22
   H2O + Palmitoyl-CoA (n-C16:0CoA) -> CoA + H+ + Hexadecanoate (n-C16:0)  (cytosol)
   Genes: k141_23_41
   Rhea 16645, 16646; KEGG R01274; MetaNetX MNXR99131

23. Fatty-acid-CoA ligase (hexadecenoate transport via vectoral Co-A coupling) (FACOAL161t2pp)
   ATP [cytosol] + CoA [cytosol] + H+ [periplasm] + Hexadecenoate (n-C16:1) [periplasm] -> AMP [cytosol] + H+ [cytosol] + Hexadecenoyl-CoA (n-C16:1CoA) [cytosol] + Diphosphate [cytosol]
   Genes: k141_38_32 or k141_43_57
   MetaNetX MNXR99158

24. Fatty-acid-CoA thioesterase (hexadecenoate) (FACOAE161)
   H2O + Hexadecenoyl-CoA (n-C16:1CoA) -> CoA + H+ + Hexadecenoate (n-C16:1)  (cytosol)
   Genes: k141_23_41
   MetaNetX MNXR99132

25. Fatty-acid-CoA ligase (octadecanoate transport via vectoral Co-A coupling) (FACOAL180t2pp)
   ATP [cytosol] + CoA [cytosol] + H+ [periplasm] + Octadecanoate (n-C18:0) [periplasm] -> AMP [cytosol] + H+ [cytosol] + Diphosphate [cytosol] + Stearoyl-CoA (n-C18:0CoA) [cytosol]
   Genes: k141_38_32 or k141_43_57
   Rhea 51720, 51721; MetaNetX MNXR99167

26. Fatty-acid-CoA thioesterase (octadecanoate) (FACOAE180), EC 3.1.2.2
   H2O + Stearoyl-CoA (n-C18:0CoA) -> CoA + H+ + Octadecanoate (n-C18:0)  (cytosol)
   Genes: k141_23_41
   Rhea 30139, 30140; KEGG R08174; MetaNetX MNXR99133

27. Fatty-acid-CoA ligase (octadecenoate transport via vectoral Co-A coupling) (FACOAL181t2pp)
   ATP [cytosol] + CoA [cytosol] + H+ [periplasm] + Octadecenoate (n-C18:1) [periplasm] -> AMP [cytosol] + H+ [cytosol] + Octadecenoyl-CoA (n-C18:1CoA) [cytosol] + Diphosphate [cytosol]
   Genes: k141_38_32 or k141_43_57
   MetaNetX MNXR99173

28. Fatty-acid-CoA thioesterase (octadecenoate) (FACOAE181)
   H2O + Octadecenoyl-CoA (n-C18:1CoA) -> CoA + H+ + Octadecenoate (n-C18:1)  (cytosol)
   Genes: k141_23_41
   MetaNetX MNXR99134

29. Fatty-acid-CoA ligase (hexanoate transport via vectoral Co-A coupling) (FACOAL60t2pp)
   ATP [cytosol] + CoA [cytosol] + H+ [periplasm] + Hexanoate (n-C6:0) [periplasm] -> AMP [cytosol] + H+ [cytosol] + Hexanoyl-CoA (n-C6:0CoA) [cytosol] + Diphosphate [cytosol]
   Genes: k141_38_32 or k141_43_57
   MetaNetX MNXR99204

30. Fatty-acid-CoA thioesterase (hexanoate) (FACOAE60)
   H2O + Hexanoyl-CoA (n-C6:0CoA) -> CoA + H+ + Hexanoate (n-C6:0)  (cytosol)
   Genes: k141_23_41
   MetaNetX MNXR99139

31. Fatty-acid-CoA ligase (octanoate transport via vectoral Co-A coupling) (FACOAL80t2pp)
   ATP [cytosol] + CoA [cytosol] + H+ [periplasm] + Octanoate (n-C8:0) [periplasm] -> AMP [cytosol] + H+ [cytosol] + Octanoyl-CoA (n-C8:0CoA) [cytosol] + Diphosphate [cytosol]
   Genes: k141_38_32 or k141_43_57
   Rhea 51824, 51825; MetaNetX MNXR99206

32. Fatty-acid-CoA thioesterase (octanoate) (FACOAE80)
   H2O + Octanoyl-CoA (n-C8:0CoA) -> CoA + H+ + Octanoate (n-C8:0)  (cytosol)
   Genes: k141_23_41
   Rhea 30143, 30144; MetaNetX MNXR99140

33. Glucosamine-1-phosphate N-acetyltransferase (G1PACT), EC 2.3.1.157, 2.3.1.4
   Acetyl-CoA + D-Glucosamine 1-phosphate -> N-Acetyl-D-glucosamine 1-phosphate + CoA + H+  (cytosol)
   Genes: k141_16_12
   MetaNetX MNXR99841

34. UDP-N-acetylglucosamine diphosphorylase (UAGDP), EC 2.7.7.23
   N-Acetyl-D-glucosamine 1-phosphate + H+ + UTP -> Diphosphate + UDP-N-acetyl-D-glucosamine  (cytosol)
   Genes: k141_16_12
   MetaNetX MNXR105033

35. UDP-N-acetylglucosamine 1-carboxyvinyltransferase (UAGCVT), EC 2.5.1.7
   Phosphoenolpyruvate + UDP-N-acetyl-D-glucosamine -> Phosphate + UDP-N-acetyl-3-O-(1-carboxyvinyl)-D-glucosamine  (cytosol)
   Genes: k141_48_18
   Rhea 18681, 18682; KEGG R00660; MetaNetX MNXR105032

36. UDP-N-acetylenolpyruvoylglucosamine reductase (UAPGR), EC 1.3.1.98
   H+ + NADPH + UDP-N-acetyl-3-O-(1-carboxyvinyl)-D-glucosamine -> NADP+ + UDP-N-acetylmuramate  (cytosol)
   Genes: k141_34_25
   Rhea 12248, 12249; KEGG R03192; MetaNetX MNXR141027

37. UDP-N-acetylmuramoyl-L-alanine synthetase (UAMAS), EC 6.3.2.8
   L-Alanine + ATP + UDP-N-acetylmuramate -> ADP + H+ + Phosphate + UDP-N-acetylmuramoyl-L-alanine  (cytosol)
   Genes: k141_0_34
   Rhea 23372, 23373; KEGG R03193; MetaNetX MNXR141024

38. UDP-N-acetylmuramoyl-L-alanyl-D-glutamate synthetase (UAMAGS), EC 6.3.2.9
   ATP + D-Glutamate + UDP-N-acetylmuramoyl-L-alanine -> ADP + H+ + Phosphate + UDP-N-acetylmuramoyl-L-alanyl-D-glutamate  (cytosol)
   Genes: k141_0_31
   Rhea 16429, 16430; KEGG R02783; MetaNetX MNXR105038

39. UDP-N-acetylmuramoyl-L-alanyl-D-glutamyl-meso-2,6-diaminopimelate synthetase (UAAGDS), EC 6.3.2.13
   Meso-2,6-Diaminoheptanedioate + ATP + UDP-N-acetylmuramoyl-L-alanyl-D-glutamate -> ADP + H+ + Phosphate + UDP-N-acetylmuramoyl-L-alanyl-D-gamma-glutamyl-meso-2,6-diaminopimelate  (cytosol)
   Genes: k141_0_29 or k141_0_31 or k141_0_67
   MetaNetX MNXR105013

40. UTP-glucose-1-phosphate uridylyltransferase (irreversible) (GALUi), EC 2.7.7.64, 2.7.7.9
   D-Glucose 1-phosphate + H+ + UTP -> Diphosphate + UDPglucose  (cytosol)
   Genes: k141_10_4 or k141_36_76
   Rhea 19889, 19890; KEGG R00289; MetaNetX MNXR143121

41. Glutamine-fructose-6-phosphate transaminase (GF6PTA), EC 2.6.1.16
   D-Fructose 6-phosphate + L-Glutamine -> D-Glucosamine 6-phosphate + L-Glutamate  (cytosol)
   Genes: k141_32_7
   MetaNetX MNXR100107

42. Phosphoglucosamine mutase (PGAMT), EC 5.4.2.10
   D-Glucosamine 1-phosphate <-> D-Glucosamine 6-phosphate  (cytosol)
   Genes: k141_32_19
   Rhea 23424, 23425; KEGG R02060; MetaNetX MNXR102526

43. Glutamate racemase (GLUR), EC 5.1.1.3
   D-Glutamate <-> L-Glutamate  (cytosol)
   Genes: k141_39_97
   Rhea 12813, 12814; KEGG R00260; MetaNetX MNXR100288

44. Myo-inositol 1-phosphatase (MI1PP), EC 3.1.3.25
   H2O + 1D-myo-Inositol 1-phosphate -> Myo-Inositol + Phosphate  (cytosol)
   Genes: k141_43_7
   Rhea 27670, 27671; KEGG R01185; MetaNetX MNXR101570

45. Undecaprenyl-diphosphatase (UDCPDP)
   H2O + Undecaprenyl diphosphate -> H+ + Phosphate + Undecaprenyl phosphate  (cytosol)
   Genes: k141_36_94
   Rhea 17069, 17070; MetaNetX MNXR105042

46. Undecaprenyl-diphosphatase (periplasm) (UDCPDPex)
   H2O + Undecaprenyl diphosphate -> H+ + Phosphate + Undecaprenyl phosphate  (extracellular space)
   Genes: k141_36_94
   Rhea 17069, 17070; MetaNetX MNXR105042

47. GDP-mannose phyrophosphatase (GDPMNP), EC 3.6.1.-, 3.6.1.21
   GDP-D-mannose + H2O -> GMP + 2 H+ + D-Mannose 1-phosphate  (cytosol)
   Rhea 27978, 27979; KEGG R00881; MetaNetX MNXR100092

48. Mannose-1-phosphate guanylyltransferase (GDP) (MAN1PT2), EC 2.7.7.22
   GDP + H+ + D-Mannose 1-phosphate -> GDP-D-mannose + Phosphate  (cytosol)
   Genes: k141_38_40
   Rhea 12905, 12906; KEGG R00883; MetaNetX MNXR101376